Fatty acid degradation in Burkholderia pseudomallei (strain K96243)
Subsystem of Path2Models BMID000000140700, a genome-scale metabolic model of Burkholderia pseudomallei (strain K96243). It holds 38 reactions and 66 genes.
The model assigns no subsystems; reactions are grouped by the KEGG pathway of their KEGG reaction, so a group may be only a fragment of its pathway. Arrows are two-way because the pipeline did not curate directions.

reaction | equation | compartment | EC | gene rule | PMID
(S)-3-Hydroxybutanoyl-CoA hydro-lyase | H2O + crotonoyl-CoA(4-) ⇌ (S)-3-hydroxybutanoyl-CoA(4-) | intracellular | 4.2.1.-, 4.2.1.116, 4.2.1.17, 4.2.1.55 | BPSL0063 or BPSL0391 or BPSL3040 or MetaCyc_GJNI_4172_MONOMER or MetaCyc_GJNI_4262_MONOMER or MetaCyc_GJNI_5531_MONOMER or MetaCyc_GJNI_5610_MONOMER or MetaCyc_GJNI_426_MONOMER | -
(S)-3-Hydroxybutanoyl-CoA:NAD+ oxidoreductase | H(+) + NADH(2-) + acetoacetyl-CoA(4-) ⇌ (S)-3-hydroxybutanoyl-CoA(4-) + NAD(+) | intracellular | 1.1.1.157, 1.1.1.211, 1.1.1.35 | BPSL0063 or BPSL0649 or BPSL1424 or BPSS0568 | -
(S)-3-Hydroxybutanoyl-CoA 3-epimerase | (R)-3-hydroxybutanoyl-CoA(4-) ⇌ (S)-3-hydroxybutanoyl-CoA(4-) | intracellular | 5.1.2.3 | BPSL0063 | -
(S)-hydroxyhexanoyl-CoA:NAD+ oxidoreductase | H(+) + NADH(2-) + 3-oxohexanoyl-CoA ⇌ (S)-3-hydroxyhexanoyl-CoA + NAD(+) | intracellular | 1.1.1.211, 1.1.1.35 | BPSL0063 or BPSL0649 or BPSL1424 | -
(S)-Hydroxyhexanoyl-CoA hydro-lyase | H2O + trans-hex-2-enoyl-CoA ⇌ (S)-3-hydroxyhexanoyl-CoA | intracellular | 4.2.1.-, 4.2.1.17, 4.2.1.74 | BPSL0063 or BPSL0391 or BPSL3040 | -
(S)-hydroxyoctanoyl-CoA:NAD+ oxidoreductase | H(+) + NADH(2-) + 3-oxooctanoyl-CoA ⇌ (S)-3-hydroxyoctanoyl-CoA + NAD(+) | intracellular | 1.1.1.211, 1.1.1.35 | BPSL0063 or BPSL0649 or BPSL1424 | -
(S)-Hydroxyoctanoyl-CoA hydro-lyase | H2O + trans-oct-2-enoyl-CoA ⇌ (S)-3-hydroxyoctanoyl-CoA | intracellular | 4.2.1.17, 4.2.1.74 | BPSL0063 or BPSL0391 or BPSL3040 | -
(S)-hydroxydecanoyl-CoA:NAD+ oxidoreductase | H(+) + NADH(2-) + 3-oxodecanoyl-CoA ⇌ (S)-3-hydroxydecanoyl-CoA + NAD(+) | intracellular | 1.1.1.211, 1.1.1.35 | BPSL0063 or BPSL0649 or BPSL1424 | -
(S)-Hydroxydecanoyl-CoA hydro-lyase | H2O + trans-dec-2-enoyl-CoA ⇌ (S)-3-hydroxydecanoyl-CoA | intracellular | 4.2.1.17, 4.2.1.74 | BPSL0063 or BPSL0391 or BPSL3040 or MetaCyc_GJNI_4172_MONOMER or MetaCyc_GJNI_4262_MONOMER or MetaCyc_GJNI_5531_MONOMER or MetaCyc_GJNI_5610_MONOMER or MetaCyc_GJNI_426_MONOMER or MetaCyc_GJNI_4171_MONOMER or MetaCyc_GJNI_4332_MONOMER or MetaCyc_GJNI_4555_MONOMER or MetaCyc_GJNI_5012_MONOMER or MetaCyc_GJNI_398_MONOMER or MetaCyc_GJNI_664_MONOMER or MetaCyc_GJNI_1256_MONOMER or MetaCyc_GJNI_1897_MONOMER or MetaCyc_GJNI_3124_MONOMER or MetaCyc_GJNI_3127_MONOMER | -
(S)-3-hydroxydodecanoyl-CoA:NAD+ oxidoreductase | H(+) + NADH(2-) + 3-oxolauroyl-CoA ⇌ (S)-3-hydroxylauroyl-CoA + NAD(+) | intracellular | 1.1.1.211, 1.1.1.35 | BPSL0063 or BPSL0649 or BPSL1424 | -
(S)-3-Hydroxydodecanoyl-CoA hydro-lyase | H2O + trans-dodec-2-enoyl-CoA(4-) ⇌ (S)-3-hydroxylauroyl-CoA | intracellular | 4.2.1.17, 4.2.1.74 | BPSL0063 or BPSL0391 or BPSL3040 | -
primary_alcohol:NAD+ oxidoreductase | H(+) + NADH(2-) + aldehyde ⇌ NAD(+) + a primary alcohol | intracellular | 1.1.1.1, 1.1.1.71 | BPSL0820 or BPSS1918 or BPSS1944 or MetaCyc_GJNI_5494_MONOMER or MetaCyc_GJNI_5601_MONOMER or MetaCyc_GJNI_733_MONOMER or MetaCyc_GJNI_2774_MONOMER or MetaCyc_GJNI_5520_MONOMER | -
Alkane,reduced-rubredoxin:oxygen 1-oxidoreductase | A + dioxygen + a reduced rubredoxin ⇌ H2O + an oxidized rubredoxin + a primary alcohol | intracellular | 1.14.15.3 | BPSL2350 | -
Fatty acid,reduced rubredoxin:oxygen oxidoreductase (omega-hydroxylating) | H2O + an oxidized rubredoxin + omega-hydroxy fatty acid ⇌ dioxygen + a reduced rubredoxin + fatty acid anion | intracellular | 1.14.15.3 | BPSL2350 | -
rubredoxin:NAD+ oxidoreductase | H(+) + 2 a reduced rubredoxin + NAD(+) ⇌ NADH(2-) + 2 an oxidized rubredoxin | intracellular | 1.18.1.1, 1.18.1.3, 1.18.1.4 | BPSS0906 or BPSS1885 | -
(S)-3-Hydroxytetradecanoyl-CoA:NAD+ oxidoreductase | H(+) + NADH(2-) + 3-oxotetradecanoyl-CoA ⇌ (S)-3-hydroxytetradecanoyl-CoA + NAD(+) | intracellular | 1.1.1.211, 1.1.1.35 | BPSL0063 or BPSL0649 or BPSL1424 | -
(S)-3-Hydroxytetradecanoyl-CoA hydro-lyase | H2O + trans-tetradec-2-enoyl-CoA ⇌ (S)-3-hydroxytetradecanoyl-CoA | intracellular | 4.2.1.17, 4.2.1.74 | BPSL0063 or BPSL0391 or BPSL3040 | -
Aldehyde:NAD+ oxidoreductase | H2O + aldehyde + NAD(+) ⇌ 2 H(+) + NADH(2-) + fatty acid anion | intracellular | 1.2.1.3, 1.2.1.5 | BPSL1020 or BPSL1550 or BPSL3369 or BPSS0307 or BPSS1466 or MetaCyc_GJNI_4022_MONOMER or MetaCyc_GJNI_4157_MONOMER or MetaCyc_GJNI_4333_MONOMER or MetaCyc_GJNI_4459_MONOMER or MetaCyc_GJNI_5032_MONOMER or MetaCyc_GJNI_856_MONOMER or MetaCyc_GJNI_1039_MONOMER or MetaCyc_GJNI_3469_MONOMER | -
Fatty acid,reduced-flavoprotein:oxygen oxidoreductase (omega-hydroxylating) | H2O + an oxidized flavoprotein + omega-hydroxy fatty acid ⇌ a reduced flavoprotein + dioxygen + fatty acid anion | intracellular | 1.14.15.3 | BPSL2350 | -
(S)-3-Hydroxyhexadecanoyl-CoA:NAD+ oxidoreductase | H(+) + NADH(2-) + 3-oxopalmitoyl-CoA(4-) ⇌ NAD(+) + (S)-3-hydroxypalmitoyl-CoA | intracellular | 1.1.1.211, 1.1.1.35 | BPSL0063 or BPSL0649 or BPSL1424 | -
(S)-3-Hydroxyhexadecanoyl-CoA hydro-lyase | H2O + (E)-hexadec-2-enoyl-CoA ⇌ (S)-3-hydroxypalmitoyl-CoA | intracellular | 4.2.1.17, 4.2.1.74 | BPSL0063 or BPSL0391 or BPSL3040 | -
Butanoyl-CoA:oxygen 2-oxidoreductase | H(+) + crotonoyl-CoA(4-) + FADH2 ⇌ H(+) + butanoyl-CoA + FAD | intracellular | 1.3.3.6, 1.3.8.1, 1.3.8.7, 1.3.99.-, 1.3.99.2, 1.3.99.3 | BPSL0061 or BPSL0483 or BPSL0614 or BPSL1234 or BPSL2329 or BPSL2498 or BPSS2029 | -
butanoyl-CoA:acetyl-CoA C-butanoyltransferase | CoA + 3-oxohexanoyl-CoA ⇌ acetyl-CoA(4-) + butanoyl-CoA | intracellular | 2.3.1.155, 2.3.1.16, 2.3.1.9 | BPSL0062 or BPSL0371 or BPSL1426 or BPSL1535 or BPSL1540 or BPSL0650 | -
Hexanoyl-CoA:acetyl-CoA C-acyltransferase | CoA + 3-oxooctanoyl-CoA ⇌ acetyl-CoA(4-) + hexanoyl-CoA | intracellular | 2.3.1.155, 2.3.1.16, 2.3.1.9 | BPSL0650 | -
Octanoyl-CoA:acetyl-CoA C-acyltransferase | CoA + 3-oxodecanoyl-CoA ⇌ acetyl-CoA(4-) + octanoyl-CoA(4-) | intracellular | 2.3.1.155, 2.3.1.16, 2.3.1.9 | BPSL0650 | -
Decanoyl-CoA:acetyl-CoA C-acyltransferase | CoA + 3-oxolauroyl-CoA ⇌ acetyl-CoA(4-) + decanoyl-CoA | intracellular | 2.3.1.155, 2.3.1.16, 2.3.1.9 | BPSL0650 | -
Lauroyl-CoA:acetyl-CoA C-acyltransferase | CoA + 3-oxotetradecanoyl-CoA ⇌ acetyl-CoA(4-) + lauroyl-CoA(4-) | intracellular | 2.3.1.155, 2.3.1.16, 2.3.1.9 | BPSL0650 | -
myristoyl-CoA:acetylCoA C-myristoyltransferase | CoA + 3-oxopalmitoyl-CoA(4-) ⇌ acetyl-CoA(4-) + myristoyl-CoA(4-) | intracellular | 2.3.1.155, 2.3.1.16, 2.3.1.9 | BPSL0650 | -
Acetyl-CoA:acetyl-CoA C-acetyltransferase | CoA + acetoacetyl-CoA(4-) ⇌ 2 acetyl-CoA(4-) | intracellular | 2.3.1.16, 2.3.1.9 | BPSL0062 or BPSL0371 or BPSL1426 or BPSL1535 or BPSL1540 | -
Tetradecanoyl-CoA:(acceptor) 2,3-oxidoreductase | H(+) + myristoyl-CoA(4-) + FAD ⇌ H(+) + FADH2 + trans-tetradec-2-enoyl-CoA | intracellular | 1.3.3.6, 1.3.8.7, 1.3.8.8, 1.3.8.9, 1.3.99.-, 1.3.99.13, 1.3.99.3 | BPSL0061 or BPSL0483 or BPSL0614 or BPSL1234 or BPSL2329 or BPSL2498 or BPSS2029 | -
Lauroyl-CoA:(acceptor) 2,3-oxidoreductase | H(+) + lauroyl-CoA(4-) + FAD ⇌ H(+) + FADH2 + trans-dodec-2-enoyl-CoA(4-) | intracellular | 1.3.3.6, 1.3.8.7, 1.3.8.8, 1.3.99.-, 1.3.99.13, 1.3.99.3 | BPSL0061 or BPSL0483 or BPSL0614 or BPSL1234 or BPSL2329 or BPSL2498 or BPSS2029 | -
Decanoyl-CoA:(acceptor) 2,3-oxidoreductase | H(+) + FADH2 + trans-dec-2-enoyl-CoA ⇌ H(+) + decanoyl-CoA + FAD | intracellular | 1.3.3.6, 1.3.8.7, 1.3.8.8, 1.3.99.-, 1.3.99.13, 1.3.99.3 | BPSL0061 or BPSL0483 or BPSL0614 or BPSL1234 or BPSL2329 or BPSL2498 or BPSS2029 | -
Octanoyl-CoA:oxygen 2-oxidoreductase | H(+) + octanoyl-CoA(4-) + FAD ⇌ H(+) + FADH2 + trans-oct-2-enoyl-CoA | intracellular | 1.3.3.6, 1.3.8.7, 1.3.8.8, 1.3.99.-, 1.3.99.13, 1.3.99.3 | BPSL0061 or BPSL0483 or BPSL0614 or BPSL1234 or BPSL2329 or BPSL2498 or BPSS2029 | -
Hexanoyl-CoA:(acceptor) 2,3-oxidoreductase | H(+) + FADH2 + trans-hex-2-enoyl-CoA ⇌ H(+) + hexanoyl-CoA + FAD | intracellular | 1.3.3.6, 1.3.8.1, 1.3.8.7, 1.3.8.8, 1.3.99.-, 1.3.99.13, 1.3.99.2, 1.3.99.3 | BPSL0061 or BPSL0483 or BPSL0614 or BPSL1234 or BPSL2329 or BPSL2498 or BPSS2029 | -
cis,cis-3,6-Dodecadienoyl-CoA delta3-cis-delta2-trans-isomerase | trans,cis-Lauro-2,6-dienoyl-CoA ⇌ cis,cis-3,6-Dodecadienoyl-CoA | intracellular | 5.3.3.8 | BPSL0063 | -
Glutaryl-CoA:(acceptor) 2,3-oxidoreductase (decarboxylating) | H(+) + CO(2) + crotonoyl-CoA(4-) + FADH2 ⇌ 2 H(+) + glutaryl-CoA(5-) + FAD | intracellular | 1.3.8.6, 1.3.99.7 | BPSL2747 | -
Palmitoyl-CoA:oxygen 2-oxidoreductase | H(+) + palmitoyl-CoA + FAD ⇌ H(+) + FADH2 + (E)-hexadec-2-enoyl-CoA | intracellular | 1.3.3.6, 1.3.8.7, 1.3.8.8, 1.3.8.9, 1.3.99.-, 1.3.99.13, 1.3.99.3 | BPSL0061 or BPSL0483 or BPSL0614 or BPSL1234 or BPSL2329 or BPSL2498 or BPSS2029 | -
Palmitate:CoA ligase (AMP-forming) | diphosphate(3-) + AMP + palmitoyl-CoA ⇌ palmitate + CoA + ATP | intracellular | 6.2.1.12, 6.2.1.3 | BPSL1734 or BPSL1883 or BPSL3037 or MetaCyc_GJNI_3834_MONOMER or MetaCyc_GJNI_5619_MONOMER or MetaCyc_GJNI_1923_MONOMER or MetaCyc_GJNI_3485_MONOMER | -